One subsystem of S10_minglc_871_04-11-2021 (andreas-wagner-uzh/community-assembly-2022), a genome-scale metabolic model of an organism or community that the file does not name: 4 reactions.
The model file names no subsystems; reactions are grouped by the subsystem or pathway that their identifiers have in BiGG, VMH, KEGG or MetaCyc, so a group may be only a fragment of its pathway.

reaction | equation | compartment | EC | gene rule | PMID
mandelate racemase | (R)-Mandelate → (S)-Mandelate | cytosol | - | - | -
NADPH:p-benzoquinone oxidoreductase | NADPH + H+ + Chinone → NADP + Quinol | cytosol | - | - | -
benzoylformate carboxy-lyase | Benzoylformate → CO2 + Benzaldehyde | cytosol | - | - | -
(S)-2-Hydroxy-2-(4-hydroxyphenyl)acetate:oxygen 1-oxidoreductase | O2 + (S)-4-Hydroxymandelate ⇌ CO2 + H2O2 + p-Hydroxybenzaldehyde | cytosol | - | - | -

Subsystem: Aminobenzoate degradation